One subsystem of blankName (saracardoso/Metabolic_Models), a genome-scale metabolic model of Homo sapiens: 29 reactions and 25 genes.

1. MAR08379, EC 2.4.1.198
   PI pool + UDP-N-acetylglucosamine -> H+ + N-acetyl-D-glucosaminylphosphatidylinositol + UDP  (cytosol)
   Genes: (PIGQ and PIGH and PIGC and PIGA) or HERC3 or PYURF or PIGP or PIGY

2. MAR08380, EC 3.5.1.89
   H2O + N-acetyl-D-glucosaminylphosphatidylinositol -> 6-(alpha-D-glucosaminyl)-1-phosphatidyl-1D-myo-inositol + acetate  (cytosol)
   Genes: PIGL

3. MAR08381, EC 2.3.-.-
   6-(alpha-D-glucosaminyl)-1-phosphatidyl-1D-myo-inositol + palmitoyl-CoA -> CoA + glucosaminyl-acylphosphatidylinositol  (cytosol)
   Genes: PIGW

4. MAR07185, EC 2.4.1.198
   PI pool + UDP-N-acetylglucosamine -> H+ + N-acetyl-D-glucosaminylphosphatidylinositol + UDP  (endoplasmic reticulum)
   Genes: (PIGQ and PIGH and PIGC and PIGA) or HERC3 or PYURF or PIGP or PIGY

5. MAR07186, EC 3.5.1.89
   H2O + N-acetyl-D-glucosaminylphosphatidylinositol -> 6-(alpha-D-glucosaminyl)-1-phosphatidyl-1D-myo-inositol + acetate  (endoplasmic reticulum)
   Genes: PIGL

6. MAR07187, EC 2.3.-.-
   6-(alpha-D-glucosaminyl)-1-phosphatidyl-1D-myo-inositol + palmitoyl-CoA -> CoA + glucosaminyl-acylphosphatidylinositol  (endoplasmic reticulum)
   Genes: PIGW

7. MAR08383, EC 2.4.1.-
   dolichyl-phosphate-D-mannose + glucosaminyl-acylphosphatidylinositol -> dolichyl-phosphate + H+ + mgacpail heparan sulfate  (endoplasmic reticulum)
   Genes: PIGM and PIGX

8. MAR08384, EC 2.4.1.-
   dolichyl-phosphate-D-mannose + mgacpail heparan sulfate -> dolichyl-phosphate + H+ + m2gacpail heparan sulfate  (endoplasmic reticulum)
   Genes: PIGV

9. MAR08385, EC 2.4.1.-
   dolichyl-phosphate-D-mannose + m2gacpail heparan sulfate -> dolichyl-phosphate + H+ + m3gacpail heparan sulfate  (endoplasmic reticulum)
   Genes: PIGB

10. MAR08393
   m3gacpail heparan sulfate + PE-LD pool -> 1,2-diacylglycerol-LD-PE pool + em3gacpail heparan sulfate  (endoplasmic reticulum)
   Genes: PIGF or PIGO or PIGG

11. MAR08395
   em3gacpail heparan sulfate + PE-LD pool -> 1,2-diacylglycerol-LD-PE pool + emem2gacpail heparan sulfate  (endoplasmic reticulum)
   Genes: PIGF or PIGG

12. MAR08399, EC 2.7.-.-
   emem2gacpail heparan sulfate + PE-LD pool -> 1,2-diacylglycerol-LD-PE pool + gpi heparan sulfate  (endoplasmic reticulum)
   Genes: PIGN

13. MAR08404
   glycophosphatidylinositol-(GPI)-anchored-protein-precursor + gpi heparan sulfate -> gpi_prot heparan sulfate + gpi_sig  (endoplasmic reticulum)
   Genes: PIGS and PIGU and PIGT and PIGK and GPAA1

14. MAR08405, EC 3.1.-.-
   gpi_prot heparan sulfate + H2O -> dgpi_prot heparan sulfate + H+ + palmitate  (endoplasmic reticulum)
   Genes: PGAP1

15. MAR08397, EC 2.7.-.-
   em3gacpail heparan sulfate + PE-LD pool -> 1,2-diacylglycerol-LD-PE pool + em2emgacpail heparan sulfate  (endoplasmic reticulum)
   Genes: PIGN

16. MAR08390, EC 2.4.1.-
   dolichyl-phosphate-D-mannose + em2emgacpail heparan sulfate -> dolichyl-phosphate + H+ + mem2emgacpail heparan sulfate  (endoplasmic reticulum)
   Genes: PIGZ Closed in the default model.

17. MAR08407
   glycophosphatidylinositol-(GPI)-anchored-protein-precursor + mem2emgacpail heparan sulfate -> gpi_sig + mem2emgacpail_prot heparan sulfate  (endoplasmic reticulum)
   Genes: PIGS and PIGU and PIGT and PIGK and GPAA1

18. MAR08398
   em2emgacpail heparan sulfate + PE-LD pool -> 1,2-diacylglycerol-LD-PE pool + gpi heparan sulfate  (endoplasmic reticulum)
   Genes: PIGF or PIGG

19. MAR08402
   em2emgacpail heparan sulfate + glycophosphatidylinositol-(GPI)-anchored-protein-precursor -> em2emgacpail_prot heparan sulfate + gpi_sig  (endoplasmic reticulum)
   Genes: PIGS and PIGU and PIGT and PIGK and GPAA1

20. MAR08403, EC 3.1.-.-
   em2emgacpail_prot heparan sulfate + H2O -> dem2emgacpail_prot heparan sulfate + H+ + palmitate  (endoplasmic reticulum)
   Genes: PGAP1

21. MAR08394, EC 2.7.-.-
   m3gacpail heparan sulfate + PE-LD pool -> 1,2-diacylglycerol-LD-PE pool + m2emgacpail heparan sulfate  (endoplasmic reticulum)
   Genes: PIGN

22. MAR08389, EC 2.4.1.-
   dolichyl-phosphate-D-mannose + m2emgacpail heparan sulfate -> dolichyl-phosphate + H+ + m3emgacpail heparan sulfate  (endoplasmic reticulum)
   Genes: PIGZ

23. MAR08401
   m3emgacpail heparan sulfate + PE-LD pool -> 1,2-diacylglycerol-LD-PE pool + mem2emgacpail heparan sulfate  (endoplasmic reticulum)
   Genes: PIGF or PIGO or PIGG

24. MAR08396
   m2emgacpail heparan sulfate + PE-LD pool -> 1,2-diacylglycerol-LD-PE pool + em2emgacpail heparan sulfate  (endoplasmic reticulum)
   Genes: PIGF or PIGO or PIGG

25. MAR08406
   glycophosphatidylinositol-(GPI)-anchored-protein-precursor + m3gacpail heparan sulfate -> gpi_sig + m3gacpail_prot heparan sulfate  (endoplasmic reticulum)
   Genes: PIGS and PIGU and PIGT and PIGK and GPAA1 Closed in the default model.

26. MAR08392, EC 2.7.-.-
   m2gacpail heparan sulfate + PE-LD pool -> 1,2-diacylglycerol-LD-PE pool + memgacpail heparan sulfate  (endoplasmic reticulum)
   Genes: PIGN

27. MAR08388, EC 2.4.1.-
   dolichyl-phosphate-D-mannose + memgacpail heparan sulfate -> dolichyl-phosphate + H+ + m2emgacpail heparan sulfate  (endoplasmic reticulum)
   Genes: PIGB

28. MAR08391, EC 2.7.-.-
   mgacpail heparan sulfate + PE-LD pool -> 1,2-diacylglycerol-LD-PE pool + emgacpail heparan sulfate  (endoplasmic reticulum)
   Genes: PIGN

29. MAR08387, EC 2.4.1.-
   dolichyl-phosphate-D-mannose + emgacpail heparan sulfate -> dolichyl-phosphate + H+ + memgacpail heparan sulfate  (endoplasmic reticulum)
   Genes: PIGV

Subsystem: Glycosylphosphatidylinositol (GPI)-anchor biosynthesis